Reactions with no subsystem in [Clostridium] innocuum (metagenomic species pangenome msp_0103) (part 3 of 3)
Subsystem of Gut microbiome atlas model msp_0103, a genome-scale metabolic model of [Clostridium] innocuum (metagenomic species pangenome msp_0103). It holds 482 reactions.

329. Digalactosyl-diacylglycerol galactohydrolase (rxn06701), EC 3.2.1.22
   H2O + DGDG -> Galactose + MGDG  (cytosol)

330. D-Galactosyl-N-acetyl-D-galactosaminyl-(N-acetylneuraminyl)-D- (rxn06751), EC 3.2.1.23
   H2O + GM1 -> Galactose + GM2  (cytosol)

331. Cyanoglycoside glucohydrolase (rxn06823), EC 3.2.1.21
   H2O + Cyanoglycoside -> D-Glucose + Cyanohydrin  (cytosol)

332. rxn06889, EC 1.1.1.1
   cis-3-Chloro-2-propene-1-ol -> 2 H+ + cis-3-Chloroallyl aldehyde  (cytosol)

333. rubredoxin:superoxide oxidoreductase (rxn06958), EC 1.15.1.2
   2 H+ + O2- + Reduced rubredoxin <-> H2O2 + Oxidized rubredoxin  (cytosol)

334. rxn07056, EC 3.5.1.1, 3.5.1.2, 3.5.1.3, 3.5.1.4, 3.5.1.5, 3.5.1.6, 3.5.1.12, 3.5.1.19, 3.5.1.20, 3.5.1.29, 3.5.1.30, 3.5.1.35, 3.5.1.38, 3.5.1.42, 3.5.1.43, 3.5.1.44
   H2O + Amide -> NH3 + Carboxylic acid  (cytosol)

335. rxn07059, EC 3.5.3.5, 3.5.3.6, 3.5.3.9, 3.5.3.12, 3.5.3.13
   NH3 + Amide -> H2O + H+ + Amidines  (cytosol)

336. NADH:quinone oxidoreductase (rxn07251), EC 1.6.5.2
   NADH + H+ + Chinone -> NAD + Quinol  (cytosol)

337. FAD AMP-lyase (cyclic-FMN-forming) (rxn07452), EC 4.6.1.15
   AMP + Riboflavin cyclic-4',5'-phosphate -> FAD  (cytosol)

338. rxn07846, EC 4.6.1.-
   2 GTP <-> 2 PPi + cdiGMP  (cytosol)

339. cyclic bis(3->5')diguanylate 3-guanylylhydrolase (rxn14146), EC 3.1.4.52
   H2O + cdiGMP <-> 5'-Phosphoguanylyl(3'->5')guanosine  (cytosol)

340. 3-oxoacyl-[acyl-carrier-protein] reductase (n-C4:0) (rxn07994), EC 1.1.1.100
   NADPH + H+ + Acetoacetyl-ACP -> NADP + (R)-3-Hydroxyacyl-[acyl-carrier protein]  (cytosol)

341. 3-oxoacyl-[acyl-carrier-protein] synthase (n-C12:1) (rxn07997), EC 2.3.1.41
   H+ + Malonyl-acyl-carrierprotein- + cis-dec-3-enoyl-[acyl-carrier protein] -> CO2 + ACP + 3-oxo-cis-dodec-5-enoyl-[acyl-carrier protein]  (cytosol)

342. 3-oxoacyl-[acyl-carrier-protein] reductase (n-C12:1) (rxn07987), EC 1.1.1.100
   NADPH + H+ + 3-oxo-cis-dodec-5-enoyl-[acyl-carrier protein] -> NADP + (R)-3-hydroxy-cis-dodec-5-enoyl-[acyl-carrier protein]  (cytosol)

343. 3-oxoacyl-[acyl-carrier-protein] synthase (n-C18:0) (rxn08001), EC 2.3.1.41
   H+ + Malonyl-acyl-carrierprotein- + Palmitoyl-ACP -> CO2 + ACP + 3-Oxooctadecanoyl-[acyl-carrier protein]  (cytosol)

344. 3-oxoacyl-[acyl-carrier-protein] reductase (n-C18:0) (rxn07992), EC 1.1.1.100
   NADPH + H+ + 3-Oxooctadecanoyl-[acyl-carrier protein] -> NADP + R-3-Hydroxyoctadecanoyl-acyl-carrierprotein-  (cytosol)

345. Arbutin 6-phosphate glucohydrolase (rxn08025), EC 3.2.1.86
   H2O + Arbutin-6P -> D-glucose-6-phosphate + Quinol  (cytosol)

346. N-acetyl-D-galactosamine 1-phosphatase (periplasm) (rxn08035), EC 3.1.3.10
   H2O + N-Acetyl-D-galactosamine 1-phosphate -> Phosphate + H+ + N-Acetyl-D-chondrosamine  (cytosol)

347. N-acetyl-D-glucosamine 1-phosphatase (periplasm) (rxn08038), EC 3.1.3.10
   H2O + N-Acetyl-D-glucosamine1-phosphate -> Phosphate + H+ + N-Acetyl-D-glucosamine  (cytosol)

348. allantoate amidohydrolase (rxn08114), EC 3.5.3.9
   2 H2O + 2 H+ + Allantoate -> CO2 + 2 NH3 + Ureidoglycolate  (cytosol)

349. 4-amino-2-methyl-5-phosphomethylpyrimidine synthetase (rxn08131)
   H2O + NAD + AIR -> NADH + 2 Formate + 4 H+ + 4-Amino-5-phosphomethyl-2-methylpyrimidine  (cytosol)

350. Biotin synthase (rxn08180), EC 2.8.1.6
   S-Adenosyl-L-methionine + S + Dethiobiotin -> L-Methionine + H+ + BIOT + 5'-Deoxyadenosine  (cytosol)

351. cyclopropane fatty acid synthase (Phosphatidylethanolamine, n-C16:0) (rxn08206), EC 2.1.1.79
   2 S-Adenosyl-L-methionine + phosphatidylethanolamine dihexadec-9enoyl -> 2 S-Adenosyl-homocysteine + 3 H+ + cyclopropane phosphatidylethanolamine dihexadec-9,10-cyclo-anoyl  (cytosol)

352. cyclopropane fatty acid synthase (Phosphatidylglycerol, n-C16:0) (rxn08207), EC 2.1.1.79
   2 S-Adenosyl-L-methionine + Phosphatidylglycerol dihexadec-9-enoyl -> 2 S-Adenosyl-homocysteine + 2 H+ + cyclopropane phosphatidylglycerol dihexadec-9,10-cyclo-anoyl  (cytosol)

353. cyclopropane fatty acid synthase (Phosphatidylethanolamine, n-C18:0) (rxn08208), EC 2.1.1.79
   2 S-Adenosyl-L-methionine + phosphatidylethanolamine dioctadec-11-enoyl -> 2 S-Adenosyl-homocysteine + 3 H+ + cyclopropane phosphatidylethanolamine dioctadec-11,12-cyclo-anoyl  (cytosol)

354. cyclopropane fatty acid synthase (Phosphatidylglycerol, n-C18:0) (rxn08209), EC 2.1.1.79
   2 S-Adenosyl-L-methionine + Phosphatidylglycerol dioctadec-11-enoyl -> 2 S-Adenosyl-homocysteine + 2 H+ + cyclopropane phosphatidylglycerol dioctadec-11,12-cyclo-anoyl  (cytosol)

355. diacylglycerol kinase (n-C12:0) (rxn08294), EC 2.7.1.107
   ATP + 1,2-Diacyl-sn-glycerol didodecanoyl -> ADP + 1,2-didodecanoyl-sn-glycerol 3-phosphate  (cytosol)

356. diacylglycerol kinase (n-C14:0) (rxn08295), EC 2.7.1.107
   ATP + 1,2-Diacyl-sn-glycerol ditetradecanoyl -> ADP + 1,2-ditetradecanoyl-sn-glycerol 3-phosphate  (cytosol)

357. diacylglycerol kinase (n-C14:1) (rxn08296), EC 2.7.1.107
   ATP + 1,2-Diacyl-sn-glycerol ditetradec-7-enoyl -> ADP + 1,2-ditetradec-7-enoyl-sn-glycerol 3-phosphate  (cytosol)

358. diacylglycerol kinase (n-C16:0) (rxn08297), EC 2.7.1.107
   ATP + 1,2-Diacyl-sn-glycerol dihexadecanoyl -> ADP + 1,2-dihexadecanoyl-sn-glycerol 3-phosphate  (cytosol)

359. diacylglycerol kinase (n-C16:1) (rxn08298), EC 2.7.1.107
   ATP + 1,2-Diacyl-sn-glycerol dihexadec-9-enoyl -> ADP + 1,2-dihexadec-9-enoyl-sn-glycerol 3-phosphate  (cytosol)

360. diacylglycerol kinase (n-C18:0) (rxn08299), EC 2.7.1.107
   ATP + 1,2-Diacyl-sn-glycerol dioctadecanoyl -> ADP + 1,2-dioctadecanoyl-sn-glycerol 3-phosphate  (cytosol)

361. diacylglycerol kinase (n-C18:1) (rxn08300), EC 2.7.1.107
   ATP + 1,2-Diacyl-sn-glycerol dioctadec-11-enoyl -> ADP + 1,2-dioctadec-11-enoyl-sn-glycerol 3-phosphate  (cytosol)

362. enoyl-[acyl-carrier-protein] reductase (NADH) (n-C12:1) (rxn08386), EC 1.3.1.9
   NADH + H+ + trans-3-cis-5-dodecenoyl-[acyl-carrier protein] -> NAD + cis-dodec-5-enoyl-[acyl-carrier protein]  (cytosol)

363. 3-oxoacyl-[acyl-carrier-protein] synthase (n-C14:1) (rxn07998), EC 2.3.1.41
   H+ + Malonyl-acyl-carrierprotein- + cis-dodec-5-enoyl-[acyl-carrier protein] -> CO2 + ACP + 3-oxo-cis-myristol-7-eoyl-[acyl-carrier protein]  (cytosol)

364. 3-oxoacyl-[acyl-carrier-protein] reductase (n-C14:1) (rxn07989), EC 1.1.1.100
   NADPH + H+ + 3-oxo-cis-myristol-7-eoyl-[acyl-carrier protein] -> NADP + (R)-3-hydroxy-cis-myristol-7-eoyl-[acyl-carrier protein]  (cytosol)

365. enoyl-[acyl-carrier-protein] reductase (NADH) (n-C14:1) (rxn08390), EC 1.3.1.9
   NADH + H+ + trans-3-cis-7-myristoleoyl-[acyl-carrier protein] -> NAD + Tetradecenoyl-ACP  (cytosol)

366. 3-oxoacyl-[acyl-carrier-protein] synthase (n-C16:1) (rxn08000), EC 2.3.1.41
   H+ + Malonyl-acyl-carrierprotein- + Tetradecenoyl-ACP -> CO2 + ACP + 3-oxo-cis-palm-9-eoyl-[acyl-carrier protein]  (cytosol)

367. 3-oxoacyl-[acyl-carrier-protein] reductase (n-C16:1) (rxn07991), EC 1.1.1.100
   NADPH + H+ + 3-oxo-cis-palm-9-eoyl-[acyl-carrier protein] -> NADP + (R)-3-hydroxy-cis-palm-9-eoyl-[acyl-carrier protein]  (cytosol)

368. enoyl-[acyl-carrier-protein] reductase (NADH) (n-C16:1) (rxn08394), EC 1.3.1.9
   NADH + H+ + trans-3-cis-9-palmitoleoyl-[acyl-carrier protein] -> NAD + Hexadecenoyl-ACP  (cytosol)

369. 3-oxoacyl-[acyl-carrier-protein] synthase (n-C18:1) (rxn08002), EC 2.3.1.41
   H+ + Malonyl-acyl-carrierprotein- + Hexadecenoyl-ACP -> CO2 + ACP + 3-oxo-cis-vacc-11-enoyl-[acyl-carrier protein]  (cytosol)

370. 3-oxoacyl-[acyl-carrier-protein] reductase (n-C18:1) (rxn07993), EC 1.1.1.100
   NADPH + H+ + 3-oxo-cis-vacc-11-enoyl-[acyl-carrier protein] -> NADP + (R)-3-hydroxy-cis-vacc-11-enoyl-[acyl-carrier protein]  (cytosol)

371. enoyl-[acyl-carrier-protein] reductase (NADH) (n-C18:0) (rxn08396), EC 1.3.1.9
   NADH + H+ + trans-octadec-2-enoyl-[acyl-carrier protein] -> NAD + Octadecanoyl-ACP  (cytosol)

372. enoyl-[acyl-carrier-protein] reductase (NADH) (n-C18:1) (rxn08398), EC 1.3.1.9
   NADH + H+ + trans-3-cis-11-vacceoyl-[acyl-carrier protein] -> NAD + Octadecenoyl-ACP  (cytosol)

373. 3-hydroxyacyl-CoA dehydratase (3-hydroxyoctadecanoyl-CoA) (rxn08413), EC 4.2.1.17
   H2O + (2E)-Octadecenoyl-CoA -> (S)-3-Hydroxyoctadecanoyl-CoA  (cytosol)

374. fatty-acid-CoA ligase (decanoate transport via vectoral Co-A coupling) (rxn08448), EC 6.2.1.3
   ATP + CoA + H+ + Decanoate -> PPi + AMP + Decanoyl-CoA  (cytosol)

375. fatty-acid-CoA ligase (hexanoate transport via vectoral Co-A coupling) (rxn08456), EC 6.2.1.3
   ATP + CoA + H+ + Hexanoate -> PPi + AMP + Hexanoyl-CoA  (cytosol)

376. fatty-acid-CoA ligase (octanoate transport via vectoral Co-A coupling) (rxn08457), EC 6.2.1.3
   ATP + CoA + H+ + octanoate -> PPi + AMP + Octanoyl-CoA  (cytosol)

377. Lysophospholipase L1 (2-acylglycerophosphoethanolamine, n-C12:0) (periplasm) (rxn08803), EC 3.1.1.5
   H2O + 1-Acyl-sn-glycero-3-phosphoethanolamine dodecanoyl -> H+ + Glycerophosphoethanolamine + ddca  (cytosol)

378. Lysophospholipase L1 (2-acylglycerophosphoethanolamine, n-C14:0) (periplasm) (rxn08804), EC 3.1.1.5
   H2O + 1-Acyl-sn-glycero-3-phosphoethanolamine tetradecanoyl -> H+ + Glycerophosphoethanolamine + Myristic acid  (cytosol)

379. Lysophospholipase L1 (2-acylglycerophosphoethanolamine, n-C14:1) (periplasm) (rxn08805), EC 3.1.1.5
   H2O + 1-Acyl-sn-glycero-3-phosphoethanolamine tetradec-7-enoyl -> H+ + Glycerophosphoethanolamine + tetradecenoate  (cytosol)

380. Lysophospholipase L1 (2-acylglycerophosphoethanolamine, n-C16:0) (periplasm) (rxn08806), EC 3.1.1.5
   H2O + 1-Acyl-sn-glycero-3-phosphoethanolamine hexadecanoyl -> H+ + Palmitate + Glycerophosphoethanolamine  (cytosol)

381. Lysophospholipase L1 (2-acylglycerophosphoethanolamine, n-C16:1) (periplasm) (rxn08807), EC 3.1.1.5
   H2O + 1-Acyl-sn-glycero-3-phosphoethanolamine hexadec-9-enoyl -> H+ + Glycerophosphoethanolamine + hexadecenoate  (cytosol)

382. Lysophospholipase L1 (2-acylglycerophosphoethanolamine, n-C18:0) (periplasm) (rxn08808), EC 3.1.1.5
   H2O + H+ + L-2-Lysophosphatidylethanolamine -> Glycerophosphoethanolamine + ocdca  (cytosol)

383. Lysophospholipase L1 (2-acylglycerophosphoethanolamine, n-C18:1) (periplasm) (rxn08809), EC 3.1.1.5
   H2O + L-2-Lysophosphatidylethanolamine -> H+ + Glycerophosphoethanolamine + octadecenoate  (cytosol)

384. Lysophospholipase L1 (2-acylglycerophosphoglycerol, n-C12:0) (periplasm) (rxn08810), EC 3.1.1.5
   H2O + 1-Acyl-sn-glycero-3-phosphoglycerol dodecanoyl -> H+ + ddca + Glycerophosphoglycerol  (cytosol)

385. Lysophospholipase L1 (2-acylglycerophosphoglycerol, n-C14:0) (periplasm) (rxn08811), EC 3.1.1.5
   H2O + 1-Acyl-sn-glycero-3-phosphoglycerol tetradecanoyl -> H+ + Glycerophosphoglycerol + Myristic acid  (cytosol)

386. Lysophospholipase L1 (2-acylglycerophosphoglycerol, n-C14:1) (periplasm) (rxn08812), EC 3.1.1.5
   H2O + 1-Acyl-sn-glycero-3-phosphoglycerol tetradec-7-enoyl -> H+ + Glycerophosphoglycerol + tetradecenoate  (cytosol)

387. Lysophospholipase L1 (2-acylglycerophosphoglycerol, n-C16:0) (periplasm) (rxn08813), EC 3.1.1.5
   H2O + 1-Acyl-sn-glycero-3-phosphoglycerol hexadecanoyl -> H+ + Palmitate + Glycerophosphoglycerol  (cytosol)

388. Lysophospholipase L1 (2-acylglycerophosphoglycerol, n-C16:1) (periplasm) (rxn08814), EC 3.1.1.5
   H2O + 1-Acyl-sn-glycero-3-phosphoglycerol hexadec-9-enoyl -> H+ + Glycerophosphoglycerol + hexadecenoate  (cytosol)

389. Lysophospholipase L1 (2-acylglycerophosphoglycerol, n-C18:0) (periplasm) (rxn08815), EC 3.1.1.5
   H2O + 1-Acyl-sn-glycero-3-phosphoglycerol octadecanoyl -> H+ + ocdca + Glycerophosphoglycerol  (cytosol)

390. Lysophospholipase L1 (2-acylglycerophosphoglycerol, n-C18:1) (periplasm) (rxn08816), EC 3.1.1.5
   H2O + 1-Acyl-sn-glycero-3-phosphoglycerol octadec-11-enoyl -> H+ + Glycerophosphoglycerol + octadecenoate  (cytosol)

391. Lysophospholipase L2 (2-acylglycerophosphotidate, n-C12:0) (rxn08817), EC 3.1.1.5
   H2O + 2-dodecanoyl-sn-glycerol 3-phosphate -> H+ + Glycerol-3-phosphate + ddca  (cytosol)

392. Lysophospholipase L2 (2-acylglycerophosphotidate, n-C14:0) (rxn08818), EC 3.1.1.5
   H2O + 2-tetradecanoyl-sn-glycerol 3-phosphate -> H+ + Glycerol-3-phosphate + Myristic acid  (cytosol)

393. Lysophospholipase L2 (2-acylglycerophosphotidate, n-C14:1) (rxn08819), EC 3.1.1.5
   H2O + 2-tetradec-7-enoyl-sn-glycerol 3-phosphate -> H+ + Glycerol-3-phosphate + tetradecenoate  (cytosol)

394. Lysophospholipase L2 (2-acylglycerophosphotidate, n-C16:0) (rxn08820), EC 3.1.1.5
   H2O + 2-hexadecanoyl-sn-glycerol 3-phosphate -> H+ + Glycerol-3-phosphate + Palmitate  (cytosol)

395. Lysophospholipase L2 (2-acylglycerophosphotidate, n-C16:1) (rxn08821), EC 3.1.1.5
   H2O + 2-hexadec-9-enoyl-sn-glycerol 3-phosphate -> H+ + Glycerol-3-phosphate + hexadecenoate  (cytosol)

396. Lysophospholipase L2 (2-acylglycerophosphotidate, n-C18:0) (rxn08822), EC 3.1.1.5
   H2O + 2-octadecanoyl-sn-glycerol 3-phosphate -> H+ + Glycerol-3-phosphate + ocdca  (cytosol)

397. Lysophospholipase L2 (2-acylglycerophosphotidate, n-C18:1) (rxn08823), EC 3.1.1.5
   H2O + 2-octadec-11-enoyl-sn-glycerol 3-phosphate -> H+ + Glycerol-3-phosphate + octadecenoate  (cytosol)

398. Lysophospholipase L2 (2-acylglycerophosphoethanolamine, n-C12:0) (rxn08838), EC 3.1.1.5
   H2O + 2-Acyl-sn-glycero-3-phosphoethanolamine dodecanoyl -> H+ + Glycerophosphoethanolamine + ddca  (cytosol)

399. Lysophospholipase L2 (2-acylglycerophosphoethanolamine, n-C14:0) (rxn08839), EC 3.1.1.5
   H2O + 2-Acyl-sn-glycero-3-phosphoethanolamine tetradecanoyl -> H+ + Glycerophosphoethanolamine + Myristic acid  (cytosol)

400. Lysophospholipase L2 (2-acylglycerophosphoethanolamine, n-C14:1) (rxn08840), EC 3.1.1.5
   H2O + 2-Acyl-sn-glycero-3-phosphoethanolamine tetradec-7-enoyl -> H+ + Glycerophosphoethanolamine + tetradecenoate  (cytosol)

401. Lysophospholipase L2 (2-acylglycerophosphoethanolamine, n-C16:0) (rxn08841), EC 3.1.1.5
   H2O + 2-Acyl-sn-glycero-3-phosphoethanolamine (n-C16:0) -> H+ + Palmitate + Glycerophosphoethanolamine  (cytosol)

402. Lysophospholipase L2 (2-acylglycerophosphoethanolamine, n-C16:1) (rxn08842), EC 3.1.1.5
   H2O + 2-Acyl-sn-glycero-3-phosphoethanolamine hexadec-9-enoyl -> H+ + Glycerophosphoethanolamine + hexadecenoate  (cytosol)

403. Lysophospholipase L2 (2-acylglycerophosphoethanolamine, n-C18:0) (rxn08843), EC 3.1.1.5
   H2O + 2-Acyl-sn-glycero-3-phosphoethanolamine (n-C18:0) -> H+ + Glycerophosphoethanolamine + ocdca  (cytosol)

404. Lysophospholipase L2 (2-acylglycerophosphoethanolamine, n-C18:1) (rxn08844), EC 3.1.1.5
   H2O + 2-Acyl-sn-glycero-3-phosphoethanolamine octadec-11-enoyl -> H+ + Glycerophosphoethanolamine + octadecenoate  (cytosol)

405. Lysophospholipase L2 (2-acylglycerophosphoglycerol, n-C12:0) (rxn08845), EC 3.1.1.5
   H2O + 2-Acyl-sn-glycero-3-phosphoglycerol dodecanoyl -> H+ + ddca + Glycerophosphoglycerol  (cytosol)

406. Lysophospholipase L2 (2-acylglycerophosphoglycerol, n-C14:0) (rxn08846), EC 3.1.1.5
   H2O + 2-Acyl-sn-glycero-3-phosphoglycerol tetradecanoyl -> H+ + Glycerophosphoglycerol + Myristic acid  (cytosol)

407. Lysophospholipase L2 (2-acylglycerophosphoglycerol, n-C14:1) (rxn08847), EC 3.1.1.5
   H2O + 2-Acyl-sn-glycero-3-phosphoglycerol tetradec-7-enoyl -> H+ + Glycerophosphoglycerol + tetradecenoate  (cytosol)

408. Lysophospholipase L2 (2-acylglycerophosphoglycerol, n-C16:0) (rxn08848), EC 3.1.1.5
   H2O + 2-Acyl-sn-glycero-3-phosphoglycerol hexadecanoyl -> H+ + Palmitate + Glycerophosphoglycerol  (cytosol)

409. Lysophospholipase L2 (2-acylglycerophosphoglycerol, n-C16:1) (rxn08849), EC 3.1.1.5
   H2O + 2-Acyl-sn-glycero-3-phosphoglycerol hexadec-9-enoyl -> H+ + Glycerophosphoglycerol + hexadecenoate  (cytosol)

410. Lysophospholipase L2 (2-acylglycerophosphoglycerol, n-C18:0) (rxn08850), EC 3.1.1.5
   H2O + 2-Acyl-sn-glycero-3-phosphoglycerol octadecanoyl -> H+ + ocdca + Glycerophosphoglycerol  (cytosol)

411. Lysophospholipase L2 (2-acylglycerophosphoglycerol, n-C18:1) (rxn08851), EC 3.1.1.5
   H2O + 2-Acyl-sn-glycero-3-phosphoglycerol octadec-11-enoyl -> H+ + Glycerophosphoglycerol + octadecenoate  (cytosol)

412. Lysyl-tRNA synthetase (rxn08857), EC 6.1.1.6
   ATP + L-Lysine + H+ + tRNA(Lys) -> PPi + AMP + L-Lysine-tRNA (Lys)  (cytosol)

413. murein L,D-carboxypeptidase (murein5px4p) (periplasm) (rxn08926), EC 3.4.17.13
   H2O + two disacharide linked murein units, pentapeptide crosslinked tetrapeptide (A2pm->D-ala) (middle of chain) <-> Ala-Ala + two disacharide linked murein units, tripeptide crosslinked tetrapeptide (A2pm->D-ala) (middle of chain)  (cytosol)

414. murein L,D-carboxypeptidase (murein5p5p) (periplasm) (rxn08928), EC 3.4.17.13
   H2O + two linked disacharide pentapeptide murein units (uncrosslinked, middle of chain) <-> Ala-Ala + two linked disacharide pentapeptide and tripeptide murein units (uncrosslinked, middle of chain)  (cytosol)

415. 5'-nucleotidase (dIMP) (rxn09010), EC 3.1.3.5
   H2O + dIMP -> Phosphate + H+ + Deoxyinosine  (cytosol)

416. Nucleoside triphosphate tripolyhydrolase (rxn09016), EC 3.1.5.1
   H2O + GTP -> H+ + Guanosine + Triphosphate  (cytosol)

417. polyphosphate kinase (rxn09176), EC 2.7.4.1
   ATP + Phosphate + H+ <-> ADP + PPi  (cytosol)

418. L-sorbitol dehydrogenase (L-sorbose-producing) (rxn09395), EC 1.1.1.14
   NADH + H+ + L-Sorbose -> NAD + D-Gulitol  (cytosol)

419. 1,4-alpha-glucan branching enzyme (rxn09399), EC 2.4.1.18
   Amylose <-> Glycogen  (cytosol)

420. cpd00155 phosphorylase (rxn05740), EC 2.4.1.1
   Phosphate + H+ + Glycogen <-> Glucose-1-phosphate + glycogen(n-1)  (cytosol)

421. glycogen phosphorylase (rxn10363), EC 2.4.1.1
   Phosphate + H+ + branching glycogen <-> Glucose-1-phosphate + glycogen(n-1)branch  (cytosol)

422. glycogen synthase (ADPGlc) (rxn08615), EC 2.4.1.21
   ADPglucose + glycogen(n-1) <-> ADP + Glycogen  (cytosol)

423. 1,4-alpha-glucan branching enzyme (glycogen -> bglycogen) (rxn08605), EC 2.4.1.18
   Glycogen <-> branching glycogen  (cytosol)

424. glutamate-5-semialdehyde dehydrogenase (rxn09412), EC 1.2.1.41
   NADH + L-Glutamyl 5-phosphate <-> NAD + Phosphate + L-Glutamate5-semialdehyde  (cytosol)

425. fatty-acid--CoA ligase (n-C26:0), peroxisomal (rxn09445), EC 6.2.1.3
   ATP + CoA + H+ + hexacosanoate -> PPi + AMP + Hexacosanoyl-CoA  (cytosol)

426. fatty-acid--CoA ligase (n-C24:0), peroxisomal (rxn09446), EC 6.2.1.3
   ATP + CoA + H+ + tetracosanoate -> PPi + AMP + Lignoceroyl-CoA  (cytosol)

427. fatty-acid--CoA ligase (octadecynoate) (rxn09447), EC 6.2.1.3
   ATP + CoA + H+ + octadecynoate -> PPi + AMP + Octadecynoyl-CoA  (cytosol)

428. 3-hydroxyacyl-CoA dehydratase (3-hydroxyhexacosyl-CoA), peroxisomal (rxn09473), EC 4.2.1.17
   H2O + trans-Hexacos-2-enoyl-CoA <-> (S)-3-Hydroxyhexacosyl-CoA  (cytosol)

429. NADH dehydrogenase, mitochondrial (rxn09523), EC 1.6.99.3
   NADH + H+ + Ubiquinone-6 -> NAD + Ubiquinol-6  (cytosol)

430. biotin synthase (rxn09531), EC 2.8.1.6
   S + Dethiobiotin -> 2 H+ + BIOT  (cytosol)

431. cytosine 5-methyltransferase (rxn09888), EC 2.1.1.37
   S-Adenosyl-L-methionine + Cytosine -> S-Adenosyl-homocysteine + H+ + 5-Methylcytosine  (cytosol)

432. dihydroxy-acid dehydratase (2,3-dihydroxy-3-methylpentanoate) (rxn09889), EC 4.2.1.9
   2,3-Dihydroxy-3-methylvalerate -> H2O + (R)-2-Oxo-3-methylpentanoate  (cytosol)

433. alpha-amylase (rxn09952), EC 3.2.1.1
   Starch <-> Dextrin  (cytosol)

434. Salicin 6-phosphate glucohydrolase (rxn09992), EC 3.2.1.86
   H2O + Salicin-6P -> D-glucose-6-phosphate + Saligenin  (cytosol)

435. xylan 1,4-beta-xylosidase (rxn09995), EC 3.2.1.37
   H2O + 1,4-beta-D-Xylan <-> Xylose  (cytosol)

436. dCMP deaminase (CMP) (rxn10054), EC 3.5.4.12
   H2O + CMP + H+ -> NH3 + UMP  (cytosol)

437. UDPMurAc(oyl-L-Ala-D-gamma-Glu-L-Lys-D-Ala-D-Ala):undecaprenyl- (rxn03902), EC 2.7.8.13
   Undecaprenylphosphate + UDP-N-acetylmuramoyl-L-alanyl-D-glutamyl-L-lysyl-D-alanyl-D-alanine <-> UMP + N-acetylmuramoyl-L-alanyl-D-glutamyl-L-lysyl-D-alanyl-D-alanine-diphosphoundecaprenol  (cytosol)

438. UDP-N-acetylglucosamine-N-acetylmuramyl-(pentapeptide)pyrophosphoryl-undecaprenol N-acetylglucosamine transferase (rxn03405), EC 2.4.1.227
   UDP-N-acetylglucosamine + N-acetylmuramoyl-L-alanyl-D-glutamyl-L-lysyl-D-alanyl-D-alanine-diphosphoundecaprenol <-> UDP + Undecaprenyl-diphospho-N-acetylmuramoyl-(N-acetylglucosamine)-L-alanyl-D-glutamyl-L-lysyl-D-alanyl-D-alanine  (cytosol)

439. Undecaprenyl-diphospho-N-acetylmuramoyl-(N-acetylglucosamine)- (rxn03406), EC 6.3.1.2
   ATP + NH3 + Undecaprenyl-diphospho-N-acetylmuramoyl-(N-acetylglucosamine)-L-alanyl-D-glutamyl-L-lysyl-D-alanyl-D-alanine -> ADP + Phosphate + H+ + Undecaprenyl-diphospho-N-acetylmuramoyl-(N-acetylglucosamine)-L-alanyl-D-glutaminyl-L-lysyl-D-alanyl-D-alanine  (cytosol)

440. NAD kinase (GTP) (rxn10056), EC 2.7.1.23
   NAD + GTP -> NADP + GDP  (cytosol)

441. NAD kinase (dGTP) (rxn10058), EC 2.7.1.23
   NAD + dGTP -> NADP + dGDP  (cytosol)

442. NAD kinase (dTTP) (rxn10060), EC 2.7.1.23
   NAD + TTP -> NADP + dTDP  (cytosol)

443. 2,3-diketo-5-methylthio-1-phosphopentane degradation reaction (rxn10075)
   3 H2O + 2,3-diketo5-methylthio-1-phosphopentane -> Phosphate + Formate + 7 H+ + 4-methylthio 2-oxobutyrate  (cytosol)

444. cob(I)alamin adenosyltransferase (rxn10091), EC 2.5.1.17
   H2O + ATP + Cbl <-> Phosphate + PPi + Calomide  (cytosol)

445. CDP-glycerol:poly(glycerophosphate) glycerophosphotransferase (rxn10192), EC 2.7.8.12
   45 CDPglycerol + N-Acetyl-beta-D-mannosaminyl-1,4-N-acetyl-D- glucosaminyldiphosphoundecaprenol -> 45 CMP + Prenol-45n teichoic acid  (cytosol)

446. Teichoic acid (unsubstituted) export (rxn10194), EC 3.6.3.40
   Prenol-45n teichoic acid + Peptidoglycan polymer (n-1 subunits) -> Undecaprenylphosphate + glycerol teichoic acid (n=45), linked, unsubstituted  (cytosol)

447. Teichoic acid (D-alanine substituted) export (rxn10196), EC 3.6.3.40
   Prenol-45n teichoic acid-alanine substituted + Peptidoglycan polymer (n-1 subunits) -> Undecaprenylphosphate + glycerol teichoic acid (n=45), linked, D-ala substituted  (cytosol)

448. isoheptadecanoyl-Diacylglycerol kinase (rxn10253), EC 2.7.1.107
   ATP + 1,2-Diisoheptadecanoyl-sn-glycerol -> ADP + 1,2-diisoheptadecanoyl-sn-glycerol 3-phosphate  (cytosol)

449. anteisoheptadecanoyl-Diacylglycerol kinase (rxn10254), EC 2.7.1.107
   ATP + 1,2-Dianteisoheptadecanoyl-sn-glycerol -> ADP + 1,2-dianteisoheptadecanoyl-sn-glycerol 3-phosphate  (cytosol)

450. isotetradecanoyl-Diacylglycerol kinase (rxn10255), EC 2.7.1.107
   ATP + 1,2-Diisotetradecanoyl-sn-glycerol -> ADP + 1,2-diisotetradecanoyl-sn-glycerol 3-phosphate  (cytosol)

451. isopentadecanoyl-Diacylglycerol kinase (rxn10256), EC 2.7.1.107
   ATP + 1,2-Diisopentadecanoyl-sn-glycerol -> ADP + 1,2-diisopentadecanoyl-sn-glycerol 3-phosphate  (cytosol)

452. anteisopentadecanoyl-Diacylglycerol kinase (rxn10257), EC 2.7.1.107
   ATP + 1,2-Dianteisopentadecanoyl-sn-glycerol -> ADP + 1,2-dianteisopentadecanoyl-sn-glycerol 3-phosphate  (cytosol)

453. isohexadecanoyl-Diacylglycerol kinase (rxn10258), EC 2.7.1.107
   ATP + 1,2-Diisohexadecanoyl-sn-glycerol -> ADP + 1,2-diisohexadecanoyl-sn-glycerol 3-phosphate  (cytosol)

454. palmitoyl-lipoteichoic acid synthesis (n=24), linked, unsubstituted (rxn10289), EC 2.7.8.12
   24 CDPglycerol + Diglucosyl-1,2 dipalmitoylglycerol -> 24 CMP + Palmitoyllipoteichoic acid (n=24), linked, unsubstituted  (cytosol)

455. myristoyl-lipoteichoic acid synthesis (n=24), linked, unsubstituted (rxn10290), EC 2.7.8.12
   24 CDPglycerol + Diglucosyl-1,2 dimyristoylglycerol -> 24 CMP + Myristoyllipoteichoic acid (n=24), linked, unsubstituted  (cytosol)

456. stearoyl-lipoteichoic acid synthesis (n=24), linked, unsubstituted (rxn10291), EC 2.7.8.12
   24 CDPglycerol + Diglucosyl-1,2 distearoylglycerol -> 24 CMP + Stearoyllipoteichoic acid (n=24), linked, unsubstituted  (cytosol)

457. isoheptadecanoyl-lipoteichoic acid synthesis (n=24), linked, unsubstituted (rxn10292), EC 2.7.8.12
   24 CDPglycerol + Diglucosyl-1,2 diisoheptadecanoylglycerol -> 24 CMP + Isoheptadecanoyllipoteichoic acid (n=24), linked, unsubstituted  (cytosol)

458. anteisoheptadecanoyl-lipoteichoic acid synthesis (n=24), linked, unsubstituted (rxn10293), EC 2.7.8.12
   24 CDPglycerol + Diglucosyl-1,2 dianteisoheptadecanoylglycerol -> 24 CMP + Anteisoheptadecanoyllipoteichoic acid (n=24), linked, unsubstituted  (cytosol)

459. isotetradecanoyl-lipoteichoic acid synthesis (n=24), linked, unsubstituted (rxn10294), EC 2.7.8.12
   24 CDPglycerol + Diglucosyl-1,2 diisotetradecanoylglycerol -> 24 CMP + Isotetradecanoyllipoteichoic acid (n=24), linked, unsubstituted  (cytosol)

460. isopentadecanoyl-lipoteichoic acid synthesis (n=24), linked, unsubstituted (rxn10295), EC 2.7.8.12
   24 CDPglycerol + Diglucosyl-1,2 diisopentadecanoylglycerol -> 24 CMP + Isopentadecanoyllipoteichoic acid (n=24), linked, unsubstituted  (cytosol)

461. anteisopentadecanoyl-lipoteichoic acid synthesis (n=24), linked, unsubstituted (rxn10296), EC 2.7.8.12
   24 CDPglycerol + Diglucosyl-1,2 dianteisopentadecanoylglycerol -> 24 CMP + Anteisopentadecanoyllipoteichoic acid (n=24), linked, unsubstituted  (cytosol)

462. isohexadecanoyl-lipoteichoic acid synthesis (n=24), linked, unsubstituted (rxn10297), EC 2.7.8.12
   24 CDPglycerol + Diglucosyl-1,2 diisohexadecanoylglycerol -> 24 CMP + Isohexadecanoyllipoteichoic acid (n=24), linked, unsubstituted  (cytosol)

463. Ferrochelatase (rxn10790)
   Protoporphyrin + Iron(II) mycobactin T <-> Heme + 2 H+ + mycobactin T  (cytosol)

464. ferrochelatase (rxn12218)
   Fe2+ + Protoporphyrin <-> Heme + 2 H+  (cytosol)

465. Mycobactin Fe transfer (rxn10798)
   Iron(II) mycobactin T <-> Fe2+ + mycobactin T  (cytosol)

466. S-Adenosyl-L-methionine:tRNA (guanine-N1-)-methyltransferase (rxn11548), EC 2.1.1.31
   S-Adenosyl-L-methionine + tRNA guanine -> S-Adenosyl-homocysteine + H+ + tRNA containing N1-methylguanine  (cytosol)

467. S-Adenosyl-L-methionine:tRNA (guanine-N7-)-methyltransferase (rxn11550), EC 2.1.1.33
   S-Adenosyl-L-methionine + tRNA guanine -> S-Adenosyl-homocysteine + tRNA containing N7-methylguanine  (cytosol)

468. rxn11599, EC 3.5.2.6
   H2O + Penicillin G -> H+ + Benzylpenicilloic acid  (cytosol)

469. adenine phosphoribosyltransferase (rxn12778), EC 2.4.2.7
   PPi + AICAR <-> PRPP + C04051  (cytosol)

470. 3-Hydroxybutyryl-CoA-hydratase (rxn13420)
   H2O + Crotonyl-CoA <-> 3-Hydroxybutyryl-CoA  (cytosol)

471. 3-Hydroxybutyryl-CoA-reductase (rxn13421)
   NAD + 3-Hydroxybutyryl-CoA <-> NADH + H+ + Acetoacetyl-CoA  (cytosol)

472. ferredoxin-NADP reductase (rxn13705), EC 1.18.1.2
   NADP + H+ + ferrodoxin (reduced form 4:2) <-> NADPH + ferrodoxin (oxidized form 4:2)  (cytosol)

473. NADH dehydrogenase (methylmenaquinone7 & no proton) (rxn13728), EC 1.6.99.3
   NADH + H+ + methylmenaquinone 7 -> NAD + methymenaquinol 7  (cytosol)

474. proline oxidase (rxn13741), EC 1.5.1.2
   L-Proline + Ubiquinone-8 -> H+ + 1-Pyrroline-5-carboxylate + Ubiquinol-8  (cytosol)

475. Peptidoglycan subunit synthesis (rxn13936)
   2 Undecaprenyl-diphospho-N-acetylmuramoyl--N-acetylglucosamine-L-ala-D-glu-meso-2-6-diaminopimeloyl-D-ala-D-ala -> 2 H+ + 2 Bactoprenyl diphosphate + two linked disacharide pentapeptide murein units (uncrosslinked, middle of chain)  (cytosol)

476. [enzyme]-S-sulfanylcysteine:tRNA-uridine sulfurtransferase(ATP-hydrolysing) (rxn14132), EC 2.8.1.4
   ATP + tRNA uridine + C15812 <-> PPi + AMP + C15811 + tRNA containing s2U  (cytosol)

477. ATP:[protein]-L-tyrosine O-phosphotransferase (receptor-type) (rxn06181), EC 2.7.10.1, 2.7.10.2, 2.7.12.1, 2.7.12.2
   ATP + Protein tyrosine -> ADP + Protein tyrosine phosphate  (cytosol)

478. Protein-tyrosine-phosphate phosphohydrolase (rxn06182), EC 3.1.3.48
   H2O + Protein tyrosine phosphate -> Phosphate + H+ + Protein tyrosine  (cytosol)

479. Alditol:NAD+ 1-oxidoreductase (rxn06252), EC 1.1.1.21
   NADH + H+ + Aldose -> NAD + Alditol  (cytosol)

480. Alditol:NADP+ 1-oxidoreductase (rxn06253), EC 1.1.1.21
   NADP + Alditol <-> NADPH + H+ + Aldose  (cytosol)

481. indolepyruvate ferredoxin oxidoreductase (hydroxyphenylpyvurate) (rxn10563)
   CoA + p-hydroxyphenylpyruvate + 2 ferredoxin (oxidized) 2[4Fe-4S] <-> CO2 + H+ + 4-Hydroxyphenylacetyl-CoA + 2 ferredoxin (reduced) 2[4Fe-4S]  (cytosol)

482. Ech Hydrogenase (rxn13768)
   ferredoxin (reduced) 2[4Fe-4S] <-> ferredoxin (oxidized) 2[4Fe-4S]  (cytosol)